Butanoate metabolism in Nitratidesulfovibrio vulgaris str. Hildenborough
Subsystem of Desulfovibrio_11 (cgj-tang/MAMBO_MCMC_run), a genome-scale metabolic model of Nitratidesulfovibrio vulgaris str. Hildenborough. It holds 4 reactions and 7 genes.
The model file names no subsystems; reactions are grouped by the subsystem or pathway that their identifiers have in BiGG, VMH, KEGG or MetaCyc, so a group may be only a fragment of its pathway.

reaction | equation | compartment | EC | gene rule | PMID
rxn02115_c0: Acetoin racemase | ACTN <-> (S)-Acetoin | cytosol_0 | 5.1.2.4 | fig|882.5.peg.2289 | -
rxn02527_c0: rxn02527 | NADH + H+ + Butanal <-> NAD + n-Butanol | cytosol_0 | 1.1.1.- | ((fig|882.5.peg.2627) or (fig|882.5.peg.2000)) and unknown gene | -
rxn00988_c0: Acetoacetate:CoA ligase (AMP-forming) | ATP + CoA + Acetoacetate -> PPi + AMP + H+ + Acetoacetyl-CoA | cytosol_0 | 6.2.1.16 | ((fig|882.5.peg.2829) or (fig|882.5.peg.1351) or (fig|882.5.peg.2782)) and unknown gene | -
rxn01236_c0: ATP butanoate 1 phosphotransferase | ATP + Butyrate <-> ADP + Butanoylphosphate | cytosol_0 | 2.7.2.7 | fig|882.5.peg.586 | -